One subsystem of AGORA2 Salmonella enterica subsp enterica serovar Pomona str ATCC 10729, a genome-scale metabolic model of Salmonella enterica subsp enterica serovar Pomona str ATCC 10729, version 2.01: 42 reactions and 35 genes.

1. R07384
   CMP + 2 H+ + Plasmenylethanolamine <-> 1-Alkenyl-2-acylglycerol + CDP-ethanolamine(1-)  (cytosol)
   Genes: SEEPO729_RS18285 or WP_000964138.1

2. Ethanolamine ammonia-lyase, EC 4.3.1.7
   Ethanolamine -> Acetaldehyde + Ammonium  (cytosol)
   Genes: (SEEPO729_RS06490 or WP_000769990.1) or SEEPO729_RS06495 or (SEEPO729_RS12980 or WP_000423763.1)

3. Ethanolamine phosphorylase, EC 4.99.1.-
   Ethanolamine + phosphate -> (2-Aminoethyl)phosphonate + Hydrogen peroxide  (cytosol)
   Genes: SEEPO729_RS01730 or SEEPO729_RS08660

4. glucosamine-1-phosphate N-acetyltransferase, EC 2.3.1.157
   Acetyl-CoA + D-Glucosamine 1-phosphate -> N-Acetyl-D-glucosamine 1-phosphate + CoA + H+  (cytosol)
   Genes: 941188.3.3696_5_4.peg

5. glutamine synthetase (uaaAgld), EC 6.3.1.2
   ATP + Ammonium + Undecaprenyl-diphospho-N-acetylmuramoyl-(N-acetylglucosamine)-L-alanyl-D-glutamyl-L-lysyl-D-alanyl-D-alanine -> ADP + H+ + phosphate + Undecaprenyl-diphospho-N-acetylmuramoyl-(N-acetylglucosamine)-L-alanyl-D-glutaminyl-L-lysyl-D-alanyl-D-alanine  (cytosol)
   Genes: SEEPO729_RS21950

6. Hexadecanoyl(palmitoyl)-glycerol-3-phosphate O-acyltransferase
   Glycerol 3-phosphate + fa6coa,Iso-C16:0 CoA Isohexadecanoyl-CoA <-> 1-hexadecanoyl-sn-glycerol 3-phosphate + CoA  (cytosol)
   Genes: (WP_001272785.1 or SEEPO729_RS20910) or (SEEPO729_RS03140 and SEEPO729_RS13180)

7. dTDP-4-oxo-6-deoxy-D-glucose isomerase
   dTDP-4-dehydro-6-deoxy-alpha-D-glucose(2-) <-> dTDP-3-oxo-6-deoxy-alpha-D-glucose  (cytosol)
   Genes: WP_000190181.1

8. phosphoglucosamine mutase, EC 5.4.2.10
   D-Glucosamine 1-phosphate <-> D-Glucosamine 6-phosphate  (cytosol)
   Genes: 941188.3.733_3.peg

9. UDPglucose:poly(glycerol-phosphate) alpha-D-glucosyltransferase, EC 2.4.1.52
   (Glycerophosphate)n + UDPglucose <-> alpha-D-Glucosylpoly(glycerol phosphate) + H+ + UDP  (cytosol)
   Genes: WP_000591829.1

10. Stearoyl-glycerol-3-phosphate O-acyltransferase
   Glycerol 3-phosphate + Stearoyl-CoA (n-C18:0CoA) -> 1-octadecanoyl-sn-glycerol 3-phosphate + CoA  (cytosol)
   Genes: (SEEPO729_RS20910 or WP_001272785.1) or (SEEPO729_RS03140 and SEEPO729_RS13180)

11. Tetradecanoyl-CoA(myristoyl)-glycerol-3-phosphate O-acyltransferase
   Glycerol 3-phosphate + Tetradecanoyl-CoA (n-C14:0CoA) <-> 1-tetradecanoyl-sn-glycerol 3-phosphate + CoA  (cytosol)
   Genes: (WP_001272785.1 or SEEPO729_RS20910) or (SEEPO729_RS03140 and SEEPO729_RS13180)

12. dTDP-4-amino-4,6-dideoxy-D-glucose transaminase, EC 2.6.1.59
   dTDP-4-dehydro-6-deoxy-alpha-D-glucose(2-) + L-glutamate -> 2-Oxoglutarate + dTDP-4-amino-4,6-dideoxy-D-galactose  (cytosol)
   Genes: SEEPO729_RS22350

13. dTDP-4-amino-4,6-dideoxy-D-glucose acetyltransferase, EC 2.3.1.210
   Acetyl-CoA + dTDP-4-amino-4,6-dideoxy-D-galactose -> CoA + dTDP-4-acetamido-4,6-dideoxy-D-galactose + H+  (cytosol)
   Genes: SEEPO729_RS22355

14. DTDP-4-Dehydrorhamnose 3, 5-Epimerase, EC 5.1.3.13
   dTDP-4-dehydro-6-deoxy-alpha-D-glucose(2-) -> dTDP-4-dehydro-6-deoxy-L-mannose(2-)  (cytosol)

15. TDP-4-keto-6-deoxyhexose 3,4-isomerase
   dTDP-4-oxo-2,6-dideoxy-L-mannose <-> dTDP 1-ester with 2,6-dideoxy-L-erythro-hexopyranos-3-ulose  (cytosol)
   Genes: WP_000190181.1

16. myristoyl-lipoteichoic acid synthesis (n=24), linked, N-acetylglucosamine substituted, EC 2.7.8.-
   Myristoyllipoteichoic acid (n=24), linked, unsubstituted + 24 UDP-N-acetyl-alpha-D-glucosamine(2-) <-> 24 H+ + Myristoyllipoteichoic acid (n=24), linked, N-acetyl-D-glucosamine + 24 UDP  (cytosol)
   Genes: SEEPO729_RS22385

17. palmitoyl-lipoteichoic acid synthesis (n=24), linked, N-acetylglucosamine substituted, EC 2.7.8.-
   Palmitoyllipoteichoic acid (n=24), linked, unsubstituted + 24 UDP-N-acetyl-alpha-D-glucosamine(2-) <-> 24 H+ + Palmitoyllipoteichoic acid (n=24), linked, N-acetyl-D-glucosamine + 24 UDP  (cytosol)
   Genes: SEEPO729_RS22385

18. stearoyl-lipoteichoic acid synthesis (n=24), linked, N-acetylglucosamine substituted, EC 2.7.8.-
   Stearoyllipoteichoic acid (n=24), linked, unsubstituted + 24 UDP-N-acetyl-alpha-D-glucosamine(2-) <-> 24 H+ + Stearoyllipoteichoic acid (n=24), linked, N-acetyl-D-glucosamine + 24 UDP  (cytosol)
   Genes: SEEPO729_RS22385

19. anteisopentadecanoyl-lipoteichoic acid synthesis (n=24), linked, N-acetylglucosamine substituted, EC 2.7.8.-
   Anteisopentadecanoyllipoteichoic acid (n=24), linked, unsubstituted + 24 UDP-N-acetyl-alpha-D-glucosamine(2-) <-> Anteisopentadecanoyllipoteichoic acid (n=24), linked, N-acetyl-D-glucosamine + 24 H+ + 24 UDP  (cytosol)
   Genes: SEEPO729_RS22385

20. anteisoheptadecanoyl-lipoteichoic acid synthesis (n=24), linked, N-acetylglucosamine substituted, EC 2.7.8.-
   Anteisoheptadecanoyllipoteichoic acid (n=24), linked, unsubstituted + 24 UDP-N-acetyl-alpha-D-glucosamine(2-) <-> Anteisoheptadecanoyllipoteichoic acid (n=24), linked, N-acetyl-D-glucosamine + 24 H+ + 24 UDP  (cytosol)
   Genes: SEEPO729_RS22385

21. isotetradecanoyl-lipoteichoic acid synthesis (n=24), linked, N-acetylglucosamine substituted, EC 2.7.8.-
   Isotetradecanoyllipoteichoic acid (n=24), linked, unsubstituted + 24 UDP-N-acetyl-alpha-D-glucosamine(2-) <-> 24 H+ + Isotetradecanoyllipoteichoic acid (n=24), linked, N-acetyl-D-glucosamine + 24 UDP  (cytosol)
   Genes: SEEPO729_RS22385

22. isopentadecanoyl-lipoteichoic acid synthesis (n=24), linked, N-acetylglucosamine substituted, EC 2.7.8.-
   Isopentadecanoyllipoteichoic acid (n=24), linked, unsubstituted + 24 UDP-N-acetyl-alpha-D-glucosamine(2-) <-> 24 H+ + Isopentadecanoyllipoteichoic acid (n=24), linked, N-acetyl-D-glucosamine + 24 UDP  (cytosol)
   Genes: SEEPO729_RS22385

23. isohexadecanoyl-lipoteichoic acid synthesis (n=24), linked, N-acetylglucosamine substituted, EC 2.7.8.-
   Isohexadecanoyllipoteichoic acid (n=24), linked, unsubstituted + 24 UDP-N-acetyl-alpha-D-glucosamine(2-) <-> 24 H+ + Isohexadecanoyllipoteichoic acid (n=24), linked, N-acetyl-D-glucosamine + 24 UDP  (cytosol)
   Genes: SEEPO729_RS22385

24. isoheptadecanoyl-lipoteichoic acid synthesis (n=24), linked, N-acetylglucosamine substituted, EC 2.7.8.-
   Isoheptadecanoyllipoteichoic acid (n=24), linked, unsubstituted + 24 UDP-N-acetyl-alpha-D-glucosamine(2-) <-> 24 H+ + Isoheptadecanoyllipoteichoic acid (n=24), linked, N-acetyl-D-glucosamine + 24 UDP  (cytosol)
   Genes: SEEPO729_RS22385

25. UDP-N-acetylenolpyruvoylglucosamine reductase, EC 1.1.1.158
   H+ + NADPH + UDP-N-acetyl-3-O-(1-carboxyvinyl)-D-glucosamine -> NADP+ + UDP-N-acetylmuramate  (cytosol)
   Genes: SEEPO729_RS21330 or WP_001016647.1

26. UDP-N-acetylmuramoyl-L-alanine synthetase, EC 6.3.2.8
   L-alanine + ATP + UDP-N-acetylmuramate -> ADP + H+ + phosphate + UDP-N-acetylmuramoyl-L-alanine  (cytosol)
   Genes: SEEPO729_RS18265

27. UDP-N-acetylmuramoyl-L-alanyl-D-glutamate synthetase, EC 6.3.2.9
   ATP + D-Glutamate + UDP-N-acetylmuramoyl-L-alanine -> ADP + H+ + phosphate + UDP-N-acetylmuramoyl-L-alanyl-D-glutamate  (cytosol)
   Genes: SEEPO729_RS18280

28. UDP-N-acetylmuramoyl-L-alanyl-D-glutamate:L-lysine ligase
   ATP + L-lysine + UDP-N-acetylmuramoyl-L-alanyl-D-glutamate <-> ADP + H+ + phosphate + UDP-N-acetylmuramoyl-L-alanyl-alpha-D-glutamyl-L-lysine  (cytosol)
   Genes: WP_001528060.1 or SEEPO729_RS03950

29. UDP-N-acetylmuramoyl-L-alanyl-D-glutamyl-meso-2,6-diaminopimelate synthetase, EC 6.3.2.13
   meso-2,6-Diaminoheptanedioate + ATP + UDP-N-acetylmuramoyl-L-alanyl-D-glutamate -> ADP + H+ + phosphate + UDP-N-acetylmuramoyl-L-alanyl-D-gamma-glutamyl-meso-2,6-diaminopimelate  (cytosol)
   Genes: SEEPO729_RS18295

30. UDP-N-acetylmuramoyl-L-alanyl-D-glutamyl-meso-2,6-diaminopimeloyl-D-alanyl-D-alanine synthetase, EC 6.3.2.15
   D-Alanyl-D-alanine + ATP + UDP-N-acetylmuramoyl-L-alanyl-D-gamma-glutamyl-meso-2,6-diaminopimelate -> ADP + H+ + phosphate + UDP-N-acetylmuramoyl-L-alanyl-D-glutamyl-meso-2,6-diaminopimeloyl-D-alanyl-D-alanine  (cytosol)

31. phospho-N-acetylmuramoyl-pentapeptide-transferase (meso-2,6-diaminopimelate), EC 2.7.8.13
   Undecaprenyl phosphate + UDP-N-acetylmuramoyl-L-alanyl-D-glutamyl-meso-2,6-diaminopimeloyl-D-alanyl-D-alanine -> Undecaprenyl-diphospho-N-acetylmuramoyl-L-alanyl-D-glutamyl-meso-2,6-diaminopimeloyl-D-alanyl-D-alanine + UMP  (cytosol)
   Genes: SEEPO729_RS18285 or WP_000964138.1

32. UDP-N-acetylglucosamine-N-acetylmuramyl-(pentapeptide)pyrophosphoryl-undecaprenol N-acetylglucosamine transferase, EC 2.4.1.227
   UDP-N-acetyl-alpha-D-glucosamine(2-) + Undecaprenyl-diphospho-N-acetylmuramoyl-L-alanyl-D-glutamyl-meso-2,6-diaminopimeloyl-D-alanyl-D-alanine -> H+ + Undecaprenyl-diphospho-N-acetylmuramoyl-(N-acetylglucosamine)-L-ala-D-glu-meso-2,6-diaminopimeloyl-D-ala-D-ala + UDP  (cytosol)
   Genes: SEEPO729_RS18270

33. glutamine synthetase (uaagmda), EC 6.3.1.2
   ATP + Ammonium + Undecaprenyl-diphospho-N-acetylmuramoyl-(N-acetylglucosamine)-L-ala-D-glu-meso-2,6-diaminopimeloyl-D-ala-D-ala -> ADP + H+ + phosphate + Undecaprenyl-diphospho-N-acetylmuramoyl-(N-acetylglucosamine)-L-alanyl-D-glutaminyl-meso-2,6-diaminopimeloyl-D-alanyl-D-alanine  (cytosol)
   Genes: SEEPO729_RS21950

34. Peptidoglycan subunit synthesis
   Peptidoglycan polymer (n-1 subunits) + H+ + Undecaprenyl-diphospho-N-acetylmuramoyl-(N-acetylglucosamine)-L-ala-D-glu-meso-2,6-diaminopimeloyl-D-ala-D-ala -> Peptidoglycan polymer (n subunits) + CO2 + Undecaprenyl diphosphate  (cytosol)
   Genes: SEEPO729_RS17910 or SEEPO729_RS01645

35. undecaprenyl-diphosphatase, EC 3.6.1.27
   H2O + Undecaprenyl diphosphate -> H+ + phosphate + Undecaprenyl phosphate  (cytosol)
   Genes: WP_001281933.1 or SEEPO729_RS03150

36. UDP-N-acetylglucosamine:undecaprenylphosphate N-acetylglucosamine -1-phosphate transferase, EC 2.7.8.33
   UDP-N-acetyl-alpha-D-glucosamine(2-) + Undecaprenyl phosphate -> UMP + Undecaprenyl diphospho N-acetyl-glucosamine  (cytosol)
   Genes: SEEPO729_RS22385

37. phospho-N-acetylmuramoyl-pentapeptide-transferase (gamma-glutamate), EC 2.7.8.13
   UDP-N-acetylmuramoyl-L-alanyl-gamma-D-glutamyl-L-lysyl-D-alanyl-D-alanine + Undecaprenyl phosphate -> Undecaprenyl-diphospho-N-acetylmuramoyl-L-alanyl-gamma-D-glutamyl-L-lysyl-D-alanyl-D-alanine + UMP  (cytosol)
   Genes: SEEPO729_RS18285 or WP_000964138.1

38. UDP-N-acetylglucosamine-N-acetylmuramyl-(pentapeptide)pyrophosphoryl-undecaprenol N-acetylglucosamine transferase, EC 2.4.1.227
   Undecaprenyl-diphospho-N-acetylmuramoyl-L-alanyl-gamma-D-glutamyl-L-lysyl-D-alanyl-D-alanine + UDP-N-acetyl-alpha-D-glucosamine(2-) -> H+ + Undecaprenyl-diphospho-N-acetylmuramoyl-(N-acetylglucosamine)-L-alanyl-gamma-D-glutamyl-L-lysyl-D-alanyl-D-alanine + UDP  (cytosol)
   Genes: SEEPO729_RS18270

39. glutamine synthetase (uaaGgla), EC 6.3.1.2
   ATP + Ammonium + Undecaprenyl-diphospho-N-acetylmuramoyl-(N-acetylglucosamine)-L-alanyl-gamma-D-glutamyl-L-lysyl-D-alanyl-D-alanine -> ADP + H+ + phosphate + Undecaprenyl-diphospho-N-acetylmuramoyl-(N-acetylglucosamine)-L-alanyl-D-isoglutaminyl-L-lysyl-D-alanyl-D-alanine  (cytosol)
   Genes: SEEPO729_RS21950

40. UDP-N-acetylmuramate:NADP+ oxidoreductase
   H+ + NADH + UDP-N-acetyl-3-O-(1-carboxyvinyl)-D-glucosamine -> NAD+ + UDP-N-acetylmuramate  (cytosol)
   Genes: WP_001016647.1

41. Undecaprenyl diphosphate synthase, EC 2.5.1.31
   Farnesyl diphosphate + 8 Isopentenyl diphosphate -> 8 Diphosphate + Undecaprenyl diphosphate  (cytosol)
   Genes: SEEPO729_RS17770

42. URFGTT, EC 2.1.1.-
   2-Octaprenyl-6-methoxy-1,4-benzoquinone + S-Adenosyl-L-methionine -> 2-Octaprenyl-3-methyl-6-methoxy-1,4-benzoquinone + S-Adenosyl-L-homocysteine + H+  (cytosol)
   Genes: 941188.3.3102_13.peg

Genes: SEEPO729_RS22385, WP_001528060.1, SEEPO729_RS03950, SEEPO729_RS18285, WP_000964138.1, SEEPO729_RS06490, WP_000769990.1, SEEPO729_RS06495, SEEPO729_RS12980, WP_000423763.1, SEEPO729_RS01730, SEEPO729_RS08660, 941188.3.3696_5_4.peg, SEEPO729_RS21950, WP_001272785.1, SEEPO729_RS20910, SEEPO729_RS03140, SEEPO729_RS13180, WP_000190181.1, SEEPO729_RS17910, SEEPO729_RS01645, 941188.3.733_3.peg, WP_000591829.1, SEEPO729_RS22355, SEEPO729_RS22350, SEEPO729_RS18295, SEEPO729_RS18270, SEEPO729_RS18280, SEEPO729_RS18265, SEEPO729_RS21330, WP_001016647.1, WP_001281933.1, SEEPO729_RS03150, SEEPO729_RS17770, 941188.3.3102_13.peg

Subsystem: Cell wall biosynthesis